One subsystem of L_vaginalis (behzadk/ParaGEM), a genome-scale metabolic model of an organism or community that the file does not name: 5 reactions and 2 genes.
The model file names no subsystems; reactions are grouped by the subsystem or pathway that their identifiers have in BiGG, VMH, KEGG or MetaCyc, so a group may be only a fragment of its pathway.

1. Acetoin dehydrogenase, EC 1.1.1.303
   Nicotinamide adenine dinucleotide + R Acetoin => H+ + Nicotinamide adenine dinucleotide - reduced + Diacetyl  (cytosol)
   Genes: EEJ40133_1

2. Acetoin dehydrogenase
   Nicotinamide adenine dinucleotide phosphate + R Acetoin => H+ + Nicotinamide adenine dinucleotide phosphate - reduced + Diacetyl  (cytosol)
   Genes: EEJ40133_1

3. Butyrate kinase, EC 2.7.2.7
   ATP + Butyrate (n-C4:0) => ADP + Butanoyl phosphate  (cytosol)

4. Phosphate butyryltransferase, EC 2.3.1.19
   Butanoyl-CoA + Phosphate <=> Coenzyme A + Butanoyl phosphate  (cytosol)
   Genes: EEJ40794_1

5. HCO3 equilibration reaction, EC 4.2.1.1
   CO2 + H2O <=> H+ + Bicarbonate  (cytosol)
   Genes: none (spontaneous)

Genes: EEJ40133_1, EEJ40794_1

Subsystem: Butanoate metabolism